Pathway: Metabolic pathways - Saccharolobus islandicus Y.G.57.14 (part 5 of 5)
KEGG pathway siy01100
Organism: Saccharolobus islandicus Y.G.57.14 (Prokaryotes > Archaea > Thermoproteota > Saccharolobus)
Projected from a reference pathway through KEGG orthologs, so not all of it need apply to this organism.

## Further reactions
- 2-Oxobutanoate <=> Propanoyl-CoA. 2 Oxidized ferredoxin + 2-Oxobutanoate + CoA <=> 2 Reduced ferredoxin + Propanoyl-CoA + CO2 + 2 H+ (R01199, EC 1.2.7.1). Catalysed by pyruvate ferredoxin oxidoreductase alpha subunit: YG5714_0361, YG5714_2730; pyruvate ferredoxin oxidoreductase beta subunit: YG5714_0362, YG5714_0373, YG5714_2731; pyruvate ferredoxin oxidoreductase delta subunit: YG5714_0360, YG5714_0375, YG5714_2729; pyruvate ferredoxin oxidoreductase gamma subunit: YG5714_0376, YG5714_2728.
- (S)-3-Methyl-2-oxopentanoic acid <=> (S)-2-Methylbutanoyl-CoA. (S)-3-Methyl-2-oxopentanoic acid + CoA + 2 Oxidized ferredoxin <=> (S)-2-Methylbutanoyl-CoA + CO2 + 2 Reduced ferredoxin + H+ (R08567, EC 1.2.7.7). Catalysed by 2-oxoisovalerate ferredoxin oxidoreductase alpha subunit: YG5714_0374.
- D-Fructose 1-phosphate <=> Glycerone phosphate. D-Fructose 1-phosphate <=> Glycerone phosphate + D-Glyceraldehyde (R02568, EC 4.1.2.13). Catalysed by fructose 1,6-bisphosphate aldolase/phosphatase: YG5714_1931; fructose-bisphosphate aldolase, class I: YG5714_2265.
- alpha-D-Glucose <=> beta-D-Glucose (R01602, EC 5.1.3.3). Catalysed by aldose 1-epimerase: YG5714_2739.
- alpha-D-Glucose <=> Dextrin. Dextrin + H2O <=> D-Glucose + Dextrin (R01791, EC 3.2.1.3). Catalysed by glucoamylase: YG5714_0264.
- Uracil <=> Cytosine. Cytosine + H2O <=> Uracil + Ammonia (R00974, EC 3.5.4.1). Catalysed by cytosine/creatinine deaminase: YG5714_2716.
- CDP <=> CMP. ATP + CMP <=> ADP + CDP (R00512, EC 2.7.4.25). Catalysed by CMP/dCMP kinase: YG5714_1442.
- dCTP <=> dUTP. dCTP + H2O <=> dUTP + Ammonia (R02325, EC 3.5.4.13). Catalysed by dCTP deaminase: YG5714_0856, YG5714_2066, YG5714_2544.
- dUDP <=> dUMP. ATP + dUMP <=> ADP + dUDP (R02098, EC 2.7.4.9). Catalysed by dTMP kinase: YG5714_0369, YG5714_0370, YG5714_1354.
- L-Serine <=> 5,10-Methylenetetrahydromethanopterin. L-Serine + 5,6,7,8-Tetrahydromethanopterin <=> 5,10-Methylenetetrahydromethanopterin + Glycine + H2O (R09099, EC 2.1.2.1). Catalysed by glycine hydroxymethyltransferase: YG5714_1587.
- Heme <=> Heme O. Heme + H2O + trans,trans-Farnesyl diphosphate <=> Heme O + Diphosphate (R07411, EC 2.5.1.141). Catalysed by heme o synthase: YG5714_1484.
- Hydroxyproline <=> L-1-Pyrroline-3-hydroxy-5-carboxylate. Hydroxyproline + NAD+ <=> L-1-Pyrroline-3-hydroxy-5-carboxylate + NADH + H+ (R03291, EC 1.5.1.2). Catalysed by pyrroline-5-carboxylate reductase: YG5714_1703.
- Hydroxyproline <=> L-1-Pyrroline-3-hydroxy-5-carboxylate. Hydroxyproline + NADP+ <=> L-1-Pyrroline-3-hydroxy-5-carboxylate + NADPH + H+ (R03293, EC 1.5.1.2). Catalysed by pyrroline-5-carboxylate reductase: YG5714_1703.
- alpha-D-Ribose 1-phosphate <=> D-Ribose 5-phosphate (R01057, EC 5.4.2.2). Catalysed by phosphomannomutase / phosphoglucomutase: YG5714_2049.
- UMP <=> Uracil. UMP + Diphosphate <=> Uracil + 5-Phospho-alpha-D-ribose 1-diphosphate (R00966, EC 2.4.2.9). Catalysed by uracil phosphoribosyltransferase: YG5714_1981.
- Riboflavin <=> FMN. CTP + Riboflavin <=> CDP + FMN (R08574, EC 2.7.1.161). Catalysed by riboflavin kinase, archaea type: YG5714_1256.
- Thiamin diphosphate <=> Thiamin monophosphate. Thiamin diphosphate + H2O <=> Thiamin monophosphate + Orthophosphate (R00615, EC 3.6.1.15). Catalysed by nucleoside-triphosphatase: YG5714_2968.
- Thiamin diphosphate <=> Thiamin triphosphate. Thiamin diphosphate + ADP <=> Thiamin triphosphate + AMP (R11319, EC 2.7.4.3). Catalysed by adenylate kinase: YG5714_1439.
- Inositol 1-phosphate <=> myo-Inositol. Inositol 1-phosphate + H2O <=> myo-Inositol + Orthophosphate (R01185, EC 3.1.3.25). Catalysed by myo-inositol-1(or 4)-monophosphatase: YG5714_0214.
- Links Menaquinol and Menaquinone. 2 Menaquinol + Oxygen + n H+ <=> 2 Menaquinone + 2 H2O + n H+ (R09492, EC 7.1.1.5). Catalysed by cytochrome aa3-600 menaquinol oxidase subunit II: YG5714_2529.
- Menaquinone <=> Menaquinol. Menaquinone + H+ + NADH <=> Menaquinol + NAD+ (R02964, EC 1.6.5.2). Catalysed by NAD(P)H dehydrogenase (quinone): YG5714_2342.
- 2-Polyprenyl-6-methoxy-1,4-benzoquinone <=> 2-Polyprenyl-3-methyl-6-methoxy-1,4-benzoquinone. 2-Polyprenyl-6-methoxy-1,4-benzoquinone + S-Adenosyl-L-methionine <=> 2-Polyprenyl-3-methyl-6-methoxy-1,4-benzoquinone + S-Adenosyl-L-homocysteine (R08774). Catalysed by demethylmenaquinone methyltransferase / 2-methoxy-6-polyprenyl-1,4-benzoquinol methylase: YG5714_0906, YG5714_0939.
- Sucrose <=> D-Glucose + D-Fructose. Sucrose + H2O <=> D-Fructose + D-Glucose (R00801, EC 3.2.1.20). Catalysed by alpha-glucosidase: YG5714_2444.
- D-Glucose + ADP-glucose <=> alpha,alpha-Trehalose. ADP-glucose + D-Glucose <=> alpha,alpha-Trehalose + ADP (R08946, EC 2.4.1.245). Catalysed by trehalose synthase: YG5714_2882.
- UDP-glucose <=> alpha,alpha-Trehalose. UDP-glucose + D-Glucose <=> alpha,alpha-Trehalose + UDP (R11306, EC 2.4.1.245). Catalysed by trehalose synthase: YG5714_2882.
- O-Succinyl-L-homoserine <=> 2-Oxobutanoate. O-Succinyl-L-homoserine + H2O <=> 2-Oxobutanoate + Succinate + Ammonia (R00999, EC 2.5.1.48). Catalysed by cystathionine gamma-synthase: YG5714_0169.
- O-Succinyl-L-homoserine <=> L-Homocysteine. O-Succinyl-L-homoserine + Hydrogen sulfide <=> L-Homocysteine + Succinate (R01288, EC 2.5.1.48). Catalysed by cystathionine gamma-synthase: YG5714_0169.
- Adenosyl cobyrinate hexaamide <=> Adenosyl cobinamide. Adenosyl cobyrinate hexaamide + (R)-1-Aminopropan-2-ol <=> Adenosyl cobinamide + H2O (R05226, EC 3.5.1.90). Catalysed by adenosylcobinamide hydrolase: YG5714_0493.
- (Indol-3-yl)acetamide <=> Indole-3-acetate. (Indol-3-yl)acetamide + H2O <=> Indole-3-acetate + Ammonia (R03096, EC 3.5.1.4). Catalysed by amidase: YG5714_0350.
- Phenylacetyl-CoA <=> Phenylacetic acid. Phenylacetyl-CoA + H2O <=> Phenylacetic acid + CoA (R09840, EC 3.1.2.-). Catalysed by acyl-CoA thioesterase: YG5714_2866.
- 3-Oxoadipate <=> 2-Maleylacetate. 3-Oxoadipate + NAD+ <=> 2-Maleylacetate + NADH + H+ (R02988, EC 1.3.1.32). Catalysed by maleylacetate reductase: YG5714_0285.
- 3-Oxoadipate <=> 2-Maleylacetate. 3-Oxoadipate + NADP+ <=> 2-Maleylacetate + NADPH + H+ (R02989, EC 1.3.1.32). Catalysed by maleylacetate reductase: YG5714_0285.
- Nicotinate D-ribonucleotide <=> Nicotinate. Nicotinate D-ribonucleotide + Diphosphate + ADP + Orthophosphate <=> Nicotinate + 5-Phospho-alpha-D-ribose 1-diphosphate + ATP + H2O + H+ (R01724, EC 6.3.4.21). Catalysed by nicotinate phosphoribosyltransferase: YG5714_1866.
- NAD+ <=> NADP+. ATP + NAD+ <=> ADP + NADP+ (R00104, EC 2.7.1.23). Catalysed by NAD+ kinase: YG5714_0035.
- NAD+ <=> Nicotinamide. NAD+ + Histone N6-acetyl-L-lysine + H2O <=> Nicotinamide + Histone-L-lysine + O-Acetyl-ADP-ribose + H+ (R10633, EC 2.3.1.286). Catalysed by NAD-dependent protein deacetylase/lipoamidase: YG5714_0270.
- NAD+ <=> Nicotinamide. NAD+ + Protein N6-acetyl-L-lysine + H2O <=> Nicotinamide + Protein lysine + O-Acetyl-ADP-ribose + H+ (R10634, EC 2.3.1.286). Catalysed by NAD-dependent protein deacetylase/lipoamidase: YG5714_0270.
- dGDP <=> dGTP. dGTP + Pyruvate <=> dGDP + Phosphoenolpyruvate (R01858, EC 2.7.1.40). Catalysed by pyruvate kinase: YG5714_1227.
- dCDP <=> dCMP. ATP + dCMP <=> ADP + dCDP (R01665, EC 2.7.4.25). Catalysed by CMP/dCMP kinase: YG5714_1442.
- 4-Methyl-2-oxopentanoate <=> 3-Methylbutanoyl-CoA. 4-Methyl-2-oxopentanoate + CoA + 2 Oxidized ferredoxin <=> 3-Methylbutanoyl-CoA + CO2 + 2 Reduced ferredoxin + H+ (R08566, EC 1.2.7.7). Catalysed by 2-oxoisovalerate ferredoxin oxidoreductase alpha subunit: YG5714_0374.
- Formate <=> CO2. Formate + NAD+ <=> H+ + CO2 + NADH (R00519, EC 1.17.1.9). Catalysed by formate dehydrogenase major subunit: YG5714_1188, YG5714_2625.
- L-Citrulline <=> L-Arginine. L-Arginine + H2O <=> L-Citrulline + Ammonia (R00552, EC 3.5.3.6). Catalysed by arginine deiminase: YG5714_1075.
- 4-Guanidinobutanamide <=> 4-Guanidinobutanoate. 4-Guanidinobutanamide + H2O <=> 4-Guanidinobutanoate + Ammonia (R03180, EC 3.5.1.4). Catalysed by amidase: YG5714_0350.
- 4-Guanidinobutanoate <=> 4-Aminobutanoate. 4-Guanidinobutanoate + H2O <=> 4-Aminobutanoate + Urea (R01990, EC 3.5.3.7). Catalysed by guanidinobutyrase: YG5714_2758.
- Indole <=> L-Tryptophan. L-Serine + Indole <=> L-Tryptophan + H2O (R00674, EC 4.2.1.20). Catalysed by tryptophan synthase alpha chain: YG5714_1325; tryptophan synthase beta chain: YG5714_1079, YG5714_1326.
- D-Glucono-1,5-lactone <=> beta-D-Glucose. beta-D-Glucose + NAD+ <=> D-Glucono-1,5-lactone + NADH + H+ (R01520, EC 1.1.1.47). Catalysed by glucose 1-dehydrogenase: YG5714_2824.
- D-Glucono-1,5-lactone <=> beta-D-Glucose. beta-D-Glucose + NADP+ <=> D-Glucono-1,5-lactone + NADPH + H+ (R01521, EC 1.1.1.47). Catalysed by glucose 1-dehydrogenase: YG5714_2824.
- D-Glucono-1,5-lactone <=> D-Glucose. D-Glucose + NADP+ <=> D-Glucono-1,5-lactone + NADPH + H+ (R07147, EC 1.1.1.359). Catalysed by aldose 1-dehydrogenase [NAD(P)+]: YG5714_2283, YG5714_2452, YG5714_2497.
- Thiamine <=> 5-(2-Hydroxyethyl)-4-methylthiazole + 4-Amino-5-hydroxymethyl-2-methylpyrimidine. Thiamine + H2O <=> 4-Amino-5-hydroxymethyl-2-methylpyrimidine + 5-(2-Hydroxyethyl)-4-methylthiazole + H+ (R02133, EC 3.5.99.2). Catalysed by thiaminase (transcriptional activator TenA): YG5714_0023, YG5714_2893.
- 4-Amino-5-aminomethyl-2-methylpyrimidine <=> 4-Amino-5-hydroxymethyl-2-methylpyrimidine. 4-Amino-5-aminomethyl-2-methylpyrimidine + H2O <=> 4-Amino-5-hydroxymethyl-2-methylpyrimidine + Ammonia (R09993, EC 3.5.99.2). Catalysed by thiaminase (transcriptional activator TenA): YG5714_0023, YG5714_2893.
- 3-Oxopimeloyl-CoA <=> Glutaryl-CoA. 3-Oxopimeloyl-CoA + CoA <=> Glutaryl-CoA + Acetyl-CoA (R05586, EC 2.3.1.16). Catalysed by acetyl-CoA acyltransferase: YG5714_0290.
- Biotin <=> Biotinyl-5'-AMP. ATP + Biotin <=> Diphosphate + Biotinyl-5'-AMP (R01074, EC 6.3.4.15). Catalysed by BirA family transcriptional regulator, biotin operon repressor / biotin---[acetyl-CoA-carboxylase] ligase: YG5714_1478.
- Biotinyl-5'-AMP <=> Holo-[carboxylase]. Biotinyl-5'-AMP + Apo-[carboxylase] <=> AMP + Holo-[carboxylase] (R05145, EC 6.3.4.15). Catalysed by BirA family transcriptional regulator, biotin operon repressor / biotin---[acetyl-CoA-carboxylase] ligase: YG5714_1478.
- Starch <=> alpha-D-Glucose. Starch + H2O <=> D-Glucose + Starch (R01790, EC 3.2.1.3). Catalysed by glucoamylase: YG5714_0264.
- Starch <=> Dextrin. Starch <=> Dextrin + Maltose (R02112, EC 3.2.1.1). Catalysed by alpha-amylase: YG5714_1220.
- Maltodextrin <=> Maltose. Maltodextrin + H2O <=> Maltose (R11262, EC 3.2.1.1). Catalysed by alpha-amylase: YG5714_1220.
- Maltose <=> D-Glucose. Maltose + H2O <=> 2 D-Glucose (R00028, EC 3.2.1.20). Catalysed by alpha-glucosidase: YG5714_2444.
- S-Adenosyl-L-homocysteine <=> S-Inosyl-L-homocysteine. S-Adenosyl-L-homocysteine + H2O <=> S-Inosyl-L-homocysteine + Ammonia (R00193, EC 3.5.4.28). Catalysed by 5-methylthioadenosine/S-adenosylhomocysteine deaminase: YG5714_1463.
- 4a-Hydroxytetrahydrobiopterin <=> Dihydrobiopterin. 4a-Hydroxytetrahydrobiopterin <=> Dihydrobiopterin + H2O (R04734, EC 4.2.1.96). Catalysed by 4a-hydroxytetrahydrobiopterin dehydratase: YG5714_0005.
- Naringenin 7-O-beta-D-glucoside <=> Naringin. Naringin + H2O <=> Naringenin 7-O-beta-D-glucoside + beta-L-Rhamnose (R13064, EC 3.2.1.40). Catalysed by alpha-L-rhamnosidase: YG5714_2476.
- (2R)-3-Sulfolactate <=> Pyruvate. (2R)-3-Sulfolactate <=> Pyruvate + HSO3- (R07633, EC 4.4.1.24). Catalysed by (2R)-sulfolactate sulfo-lyase subunit alpha: YG5714_0444; (2R)-sulfolactate sulfo-lyase subunit beta: YG5714_0443.
- Reduced FMN <=> Dimethylbenzimidazole. Reduced FMN + Oxygen <=> Dimethylbenzimidazole + D-Erythrose 4-phosphate + H2O (R09083, EC 1.13.11.79). Catalysed by 5,6-dimethylbenzimidazole synthase: YG5714_2923.
- Reduced FMN <=> Prenylated FMNH2. Dimethylallyl phosphate + Reduced FMN <=> Prenylated FMNH2 + Orthophosphate (R11225, EC 2.5.1.129). Catalysed by flavin prenyltransferase: YG5714_1785.
- Molybdoenzyme molybdenum cofactor <=> Guanylyl molybdenum cofactor. Molybdoenzyme molybdenum cofactor + GTP <=> Guanylyl molybdenum cofactor + Diphosphate (R11581, EC 2.7.7.77). Catalysed by molybdenum cofactor guanylyltransferase: YG5714_1465.
- Molybdoenzyme molybdenum cofactor <=> Cytidylyl molybdenum cofactor. Molybdoenzyme molybdenum cofactor + CTP <=> Cytidylyl molybdenum cofactor + Diphosphate (R11582, EC 2.7.7.76). Catalysed by molybdenum cofactor cytidylyltransferase: YG5714_0226.
- Propanoate <=> Propanoyl-CoA. ATP + Propanoate + CoA <=> ADP + Orthophosphate + Propanoyl-CoA (R00920, EC 6.2.1.13). Catalysed by acetate---CoA ligase (ADP-forming): YG5714_0943.
- Propanoate <=> Propanoyl-CoA. ATP + Propanoate + CoA <=> AMP + Diphosphate + Propanoyl-CoA (R00925, EC 6.2.1.1). Catalysed by acetyl-CoA synthetase: YG5714_0033, YG5714_0584, YG5714_0595, YG5714_0775, YG5714_0827, YG5714_0831, YG5714_0994, YG5714_1014, YG5714_2596.
- myo-Inositol 4-phosphate <=> myo-Inositol. myo-Inositol 4-phosphate + H2O <=> myo-Inositol + Orthophosphate (R01186, EC 3.1.3.25). Catalysed by myo-inositol-1(or 4)-monophosphatase: YG5714_0214.
- 3,4-Dihydroxymandelaldehyde <=> 3,4-Dihydroxyphenylethyleneglycol. 3,4-Dihydroxyphenylethyleneglycol + NAD+ <=> 3,4-Dihydroxymandelaldehyde + NADH + H+ (R04880, EC 1.1.1.1). Catalysed by alcohol dehydrogenase, propanol-preferring: YG5714_0294, YG5714_0392, YG5714_0778.
- Creatinine <=> Creatine. Creatinine + H2O <=> Creatine (R01884, EC 3.5.2.10). Catalysed by creatinine amidohydrolase: YG5714_2616.
- Creatinine <=> N-Methylhydantoin. Creatinine + H2O <=> N-Methylhydantoin + Ammonia (R02922, EC 3.5.4.21). Catalysed by cytosine/creatinine deaminase: YG5714_2716.
- N-Methylhydantoin <=> N-Carbamoylsarcosine. ATP + N-Methylhydantoin + 2 H2O <=> ADP + Orthophosphate + N-Carbamoylsarcosine (R03187, EC 3.5.2.14). Catalysed by N-methylhydantoinase A: YG5714_0957; N-methylhydantoinase B: YG5714_0958.
- L-Glutamate 5-semialdehyde <=> L-Glutamate. L-Glutamate 5-semialdehyde + NAD+ + H2O <=> L-Glutamate + NADH + H+ (R00245, EC 1.2.1.88). Catalysed by 1-pyrroline-5-carboxylate dehydrogenase: YG5714_0396.
- Lactose <=> alpha-D-Glucose + D-Galactose. Lactose + H2O <=> alpha-D-Glucose + D-Galactose (R01678, EC 3.2.1.23). Catalysed by beta-galactosidase: YG5714_2480.
- sn-Glycerol 3-phosphate <=> Glycerol. ATP + Glycerol <=> ADP + sn-Glycerol 3-phosphate (R00847, EC 2.7.1.30). Catalysed by glycerol kinase: YG5714_0488.
- sn-Glycerol 3-phosphate <=> Glycerone phosphate. sn-Glycerol 3-phosphate + FAD <=> Glycerone phosphate + FADH2 (R00848, EC 1.1.5.3). Catalysed by glycerol-3-phosphate dehydrogenase: YG5714_0318; glycerol-3-phosphate dehydrogenase subunit C: YG5714_2845.
- 1,2-Diacyl-sn-glycerol <=> 3-D-Glucosyl-1,2-diacylglycerol. UDP-glucose + 1,2-Diacyl-sn-glycerol <=> UDP + 3-D-Glucosyl-1,2-diacylglycerol (R02689, EC 2.4.1.336). Catalysed by 1,2-diacylglycerol 3-beta-glucosyltransferase: YG5714_0186.
- [Glycine cleavage system H]-N6-octanoyl-L-lysine <=> Dihydrolipoylprotein (R12691). Catalysed by lipoyl synthase: YG5714_1109; lipoyl synthase: YG5714_1108.
- N-Acetyl-D-glucosamine 6-phosphate <=> D-Glucosamine 6-phosphate. N-Acetyl-D-glucosamine 6-phosphate + H2O <=> D-Glucosamine 6-phosphate + Acetate (R02059, EC 3.5.1.25). Catalysed by N-acetylglucosamine-6-phosphate deacetylase: YG5714_2813.
- D-Glucose 6-phosphate <=> D-Fructose 6-phosphate (R00771, EC 5.3.1.9). Catalysed by glucose/mannose-6-phosphate isomerase: YG5714_0094.
- D-Glucose 6-phosphate <=> 1D-myo-Inositol 3-phosphate (R07324, EC 5.5.1.4). Catalysed by myo-inositol-1-phosphate synthase: YG5714_1328, YG5714_1887.
- Lactosylceramide <=> Glucosylceramide. Lactosylceramide + H2O <=> Glucosylceramide + D-Galactose (R03355, EC 3.2.1.23). Catalysed by beta-galactosidase: YG5714_2480.
- Glutathione <=> Cys-Gly. Glutathione + H2O <=> Cys-Gly + L-Glutamate (R00494, EC 3.4.19.13). Catalysed by gamma-glutamyltranspeptidase / glutathione hydrolase: YG5714_2270.
- Glutathione <=> (5-L-Glutamyl)-L-amino acid. Glutathione + L-Amino acid <=> Cys-Gly + (5-L-Glutamyl)-L-amino acid (R01262, EC 2.3.2.2). Catalysed by gamma-glutamyltranspeptidase / glutathione hydrolase: YG5714_2270.
- R-S-Glutathione <=> R-S-Cysteinylglycine. R-S-Glutathione + H2O <=> R-S-Cysteinylglycine + L-Glutamate (R03916, EC 2.3.2.2). Catalysed by gamma-glutamyltranspeptidase / glutathione hydrolase: YG5714_2270.
- Peptide <=> L-Proline. Peptide + H2O <=> L-Proline + Peptide (R00135, EC 3.4.11.5). Catalysed by proline iminopeptidase: YG5714_2381.
- L-Asparagine <=> L-Aspartate. L-Asparagine + H2O <=> L-Aspartate + Ammonia (R00485, EC 3.5.1.1). Catalysed by L-asparaginase / beta-aspartyl-peptidase: YG5714_0151.
- ITP <=> IDP. ITP + H2O <=> IDP + Orthophosphate (R00719, EC 3.6.1.73). Catalysed by inosine/xanthosine triphosphatase: YG5714_0048.
- ITP <=> IMP. ITP + H2O <=> IMP + Diphosphate (R00720, EC 3.6.1.66). Catalysed by XTP/dITP diphosphohydrolase: YG5714_1791.
- ITP <=> IDP. ATP + IDP <=> ADP + ITP (R00722, EC 2.7.4.6). Catalysed by nucleoside-diphosphate kinase: YG5714_1984.
- Ethanol <=> Acetaldehyde. Ethanol + NAD+ <=> Acetaldehyde + NADH + H+ (R00754, EC 1.1.1.1). Catalysed by alcohol dehydrogenase, propanol-preferring: YG5714_0294, YG5714_0392, YG5714_0778.
- D-Sorbitol <=> D-Fructose. D-Sorbitol + NAD+ <=> D-Fructose + NADH + H+ (R00875, EC 1.1.1.14). Catalysed by L-iditol 2-dehydrogenase: YG5714_0792, YG5714_2257.
- Dolichyl phosphate D-mannose <=> GDP-mannose + Dolichyl phosphate. GDP-mannose + Dolichyl phosphate <=> GDP + Dolichyl phosphate D-mannose (R01009, EC 2.4.1.83). Catalysed by dolichol-phosphate mannosyltransferase: YG5714_2253.
- D-Ribose <=> D-Ribose 5-phosphate. ATP + D-Ribose <=> ADP + D-Ribose 5-phosphate (R01051, EC 2.7.1.15). Catalysed by ribokinase: YG5714_0241, YG5714_2240.
- ADP-ribose <=> D-Ribose 5-phosphate. ADP-ribose + H2O <=> AMP + D-Ribose 5-phosphate (R01054, EC 3.6.1.13, 3.6.1.-). Catalysed by ADP-ribose diphosphatase: YG5714_2964.
- 2-Oxosuccinamate <=> Oxaloacetate. 2-Oxosuccinamate + H2O <=> Oxaloacetate + Ammonia (R00348, EC 3.5.1.3). Catalysed by omega-amidase: YG5714_2213.
- 5-Methylcytosine <=> Thymine. 5-Methylcytosine + H2O <=> Thymine + Ammonia (R01411, EC 3.5.4.1). Catalysed by cytosine/creatinine deaminase: YG5714_2716.
- 2-Dehydro-3-deoxy-D-xylonate <=> D-Arabinonate. D-Arabinonate <=> 2-Dehydro-3-deoxy-D-xylonate + H2O (R03032, EC 4.2.1.5). Catalysed by D-arabinonate dehydratase: YG5714_2374.
- 2-Dehydro-3-deoxy-D-xylonate <=> 2,5-Dioxopentanoate. 2-Dehydro-3-deoxy-D-xylonate <=> 2,5-Dioxopentanoate + H2O (R09186, EC 4.2.1.141). Catalysed by 2-dehydro-3-deoxy-D-arabinonate dehydratase: YG5714_2378.
- Cob(I)alamin <=> Cobamide coenzyme. ATP + Cob(I)alamin <=> Triphosphate + Cobamide coenzyme (R01492, EC 2.5.1.17). Catalysed by cob(I)alamin adenosyltransferase: YG5714_1547, YG5714_1843.
- O-Acetyl-L-homoserine <=> L-Homocysteine. O-Acetyl-L-homoserine + Thiosulfate + Thioredoxin + H+ <=> L-Homocysteine + Sulfite + Thioredoxin disulfide + Acetate (R02026). Catalysed by cystathionine gamma-synthase: YG5714_0169.
- Nicotinamide D-ribonucleotide <=> NAD+. ATP + Nicotinamide D-ribonucleotide <=> Diphosphate + NAD+ (R00137, EC 2.7.7.1). Catalysed by nicotinamide-nucleotide adenylyltransferase: YG5714_1961.
- beta-D-Fructose 6-phosphate <=> alpha-D-Glucose 6-phosphate. alpha-D-Glucose 6-phosphate <=> beta-D-Fructose 6-phosphate (R02740, EC 5.3.1.9). Catalysed by glucose/mannose-6-phosphate isomerase: YG5714_0094.
- 2-Deoxy-D-ribose 5-phosphate <=> Deoxyribose. 2-Deoxy-D-ribose 5-phosphate + ADP <=> Deoxyribose + ATP (R02750, EC 2.7.1.15). Catalysed by ribokinase: YG5714_0241, YG5714_2240.
- 3-Oxoacyl-[acyl-carrier protein] <=> (3R)-3-Hydroxyacyl-[acyl-carrier protein]. (3R)-3-Hydroxyacyl-[acyl-carrier protein] + NADP+ <=> 3-Oxoacyl-[acyl-carrier protein] + NADPH + H+ (R02767, EC 1.1.1.100). Catalysed by 3-oxoacyl-[acyl-carrier protein] reductase: YG5714_0088, YG5714_0102, YG5714_0293, YG5714_1234, YG5714_2385.
- XTP <=> Xanthosine 5'-phosphate. XTP + H2O <=> Xanthosine 5'-phosphate + Diphosphate (R02720, EC 3.6.1.66). Catalysed by XTP/dITP diphosphohydrolase: YG5714_1791.
- Vinylacetyl-CoA <=> Crotonoyl-CoA (R03031, EC 5.3.3.3). Catalysed by 4-hydroxybutyryl-CoA dehydratase / vinylacetyl-CoA-Delta-isomerase: YG5714_0299, YG5714_2751.
- O-Acetyl-L-homoserine <=> L-Cystathionine. O-Acetyl-L-homoserine + L-Cysteine <=> L-Cystathionine + Acetate (R03217, EC 2.5.1.48). Catalysed by cystathionine gamma-synthase: YG5714_0169.
- 3-Hydroxyphenylacetate <=> 3,4-Dihydroxyphenylacetate. 3-Hydroxyphenylacetate + Oxygen + NADH + H+ <=> 3,4-Dihydroxyphenylacetate + NAD+ + H2O (R03299, EC 1.14.14.9). Catalysed by 4-hydroxyphenylacetate 3-monooxygenase: YG5714_1009.
- 2-Carboxy-2,5-dihydro-5-oxofuran-2-acetate <=> 2-Oxo-2,3-dihydrofuran-5-acetate. 2-Carboxy-2,5-dihydro-5-oxofuran-2-acetate <=> 2-Oxo-2,3-dihydrofuran-5-acetate + CO2 (R03470, EC 4.1.1.44). Catalysed by 4-carboxymuconolactone decarboxylase: YG5714_2575.
- Carbamate <=> Carbamoyl phosphate. ATP + Carbamate <=> ADP + Carbamoyl phosphate (R01395, EC 6.3.5.5). Catalysed by carbamoyl-phosphate synthase large subunit: YG5714_1497; carbamoyl-phosphate synthase small subunit: YG5714_1498.
- L-Selenocysteine <=> L-Alanine + Hydrogen selenide. L-Selenocysteine + Reduced acceptor <=> Hydrogen selenide + L-Alanine + Acceptor (R03599, EC 4.4.1.16). Catalysed by cysteine desulfurase / selenocysteine lyase: YG5714_0032.
- Phylloquinone <=> Phylloquinol. Phylloquinone + NADH + H+ <=> Phylloquinol + NAD+ (R03816, EC 1.6.5.2). Catalysed by NAD(P)H dehydrogenase (quinone): YG5714_2342.
- Glutaminyl-tRNA <=> L-Glutamyl-tRNA(Gln). Glutaminyl-tRNA + L-Glutamate + Orthophosphate + ADP <=> L-Glutamyl-tRNA(Gln) + L-Glutamine + ATP + H2O (R03905, EC 6.3.5.7). Catalysed by aspartyl-tRNA(Asn)/glutamyl-tRNA(Gln) amidotransferase subunit A: YG5714_1254, YG5714_1371; aspartyl-tRNA(Asn)/glutamyl-tRNA(Gln) amidotransferase subunit B: YG5714_1980; aspartyl-tRNA(Asn)/glutamyl-tRNA(Gln) amidotransferase subunit C: YG5714_1253; glutamyl-tRNA(Gln) amidotransferase subunit E: YG5714_1275; glutamyl-tRNA(Gln) amidotransferase subunit D: YG5714_1274.
- 2-Hydroxyglutarate <=> 2-Hydroxyglutaryl-CoA. Acetyl-CoA + 2-Hydroxyglutarate <=> Acetate + 2-Hydroxyglutaryl-CoA (R04000, EC 2.8.3.12). Catalysed by glutaconate CoA-transferase, subunit A: YG5714_1137; glutaconate CoA-transferase, subunit B: YG5714_1136.
- 3-Hydroxyisovaleryl-CoA <=> 3-Methylcrotonyl-CoA. 3-Hydroxyisovaleryl-CoA <=> 3-Methylcrotonyl-CoA + H2O (R04137, EC 4.2.1.17). Catalysed by enoyl-CoA hydratase: YG5714_2864.
- (2S,3S)-3-Hydroxy-2-methylbutanoyl-CoA <=> 2-Methylbut-2-enoyl-CoA. (2S,3S)-3-Hydroxy-2-methylbutanoyl-CoA <=> 2-Methylbut-2-enoyl-CoA + H2O (R04204, EC 4.2.1.17). Catalysed by enoyl-CoA hydratase: YG5714_2864.
- 2-Methylbut-2-enoyl-CoA <=> (S)-2-Methylbutanoyl-CoA. (S)-2-Methylbutanoyl-CoA + Acceptor <=> 2-Methylbut-2-enoyl-CoA + Reduced acceptor (R03172, EC 1.3.8.7). Catalysed by acyl-CoA dehydrogenase: YG5714_2354.
- Phenylpropanoate <=> cis-3-(Carboxy-ethyl)-3,5-cyclo-hexadiene-1,2-diol. Phenylpropanoate + Oxygen + NADH + H+ <=> cis-3-(Carboxy-ethyl)-3,5-cyclo-hexadiene-1,2-diol + NAD+ (R06782, EC 1.14.12.19). Catalysed by 3-phenylpropionate/trans-cinnamate dioxygenase ferredoxin reductase component: YG5714_0337, YG5714_0853.
- L-Selenocysteine <=> L-Selenocystathionine. O-Phosphorylhomoserine + L-Selenocysteine <=> L-Selenocystathionine + Orthophosphate (R04944, EC 2.5.1.48). Catalysed by cystathionine gamma-synthase: YG5714_0169.
- Selenohomocysteine <=> L-Selenomethionine. Selenohomocysteine + 5-Methyltetrahydropteroyltri-L-glutamate <=> L-Selenomethionine + Tetrahydropteroyltri-L-glutamate (R09365, EC 2.1.1.14). Catalysed by 5-methyltetrahydropteroyltriglutamate--homocysteine methyltransferase: YG5714_1812, YG5714_1813.
- L-Selenomethionine <=> Selenomethionyl-tRNA(Met). ATP + L-Selenomethionine + tRNA(Met) <=> AMP + Diphosphate + Selenomethionyl-tRNA(Met) (R04773, EC 6.1.1.10). Catalysed by methionyl-tRNA synthetase: YG5714_1574.
- L-Selenocysteine <=> L-Selenocystathionine. O-Succinyl-L-homoserine + L-Selenocysteine <=> L-Selenocystathionine + Succinate (R04946, EC 2.5.1.48). Catalysed by cystathionine gamma-synthase: YG5714_0169.
- D-Urobilinogen <=> Bilirubin beta-diglucuronide. Bilirubin beta-diglucuronide + 2 H2O + 3 Reduced acceptor <=> D-Urobilinogen + 2 D-Glucuronate + 3 Acceptor (R04979, EC 3.2.1.31). Catalysed by beta-glucuronidase: YG5714_2459.
- trans-3-Chloroallyl aldehyde <=> trans-3-Chloro-2-propene-1-ol. trans-3-Chloro-2-propene-1-ol + NAD+ <=> trans-3-Chloroallyl aldehyde + NADH + H+ (R05233, EC 1.1.1.1). Catalysed by alcohol dehydrogenase, propanol-preferring: YG5714_0294, YG5714_0392, YG5714_0778.
- cis-3-Chloroallyl aldehyde <=> cis-3-Chloro-2-propene-1-ol. cis-3-Chloro-2-propene-1-ol + NAD+ <=> cis-3-Chloroallyl aldehyde + NADH + H+ (R05234, EC 1.1.1.1). Catalysed by alcohol dehydrogenase, propanol-preferring: YG5714_0294, YG5714_0392, YG5714_0778.
- 2-Chloromaleylacetate <=> 2-Maleylacetate. 2-Chloromaleylacetate + NADH <=> 2-Maleylacetate + NAD+ + Cl- (R05355, EC 1.3.1.32). Catalysed by maleylacetate reductase: YG5714_0285.
- cis-2-Chloro-4-carboxymethylenebut-2-en-1,4-olide <=> 2-Chloromaleylacetate. cis-2-Chloro-4-carboxymethylenebut-2-en-1,4-olide + H2O <=> 2-Chloromaleylacetate (R05511, EC 3.1.1.45). Catalysed by carboxymethylenebutenolidase: YG5714_0409.
- Cobalt-precorrin 3 <=> Cobalt-precorrin 4. Cobalt-precorrin 3 + S-Adenosyl-L-methionine <=> Cobalt-precorrin 4 + S-Adenosyl-L-homocysteine (R05809, EC 2.1.1.131). Catalysed by precorrin-3B C17-methyltransferase / cobalt-factor III methyltransferase: YG5714_0114.
- (R)-Lipoate <=> Lipoyl-AMP. ATP + (R)-Lipoate <=> Diphosphate + Lipoyl-AMP (R07770, EC 6.3.1.20). Catalysed by lipoate---protein ligase: YG5714_1110, YG5714_1155, YG5714_2338, YG5714_2341.
- 4-Fluoromuconolactone <=> 2-Maleylacetate. 4-Fluoromuconolactone + H2O <=> 2-Maleylacetate + Hydrofluoric acid (R08121, EC 3.1.1.45). Catalysed by carboxymethylenebutenolidase: YG5714_0409.
- (R)-Lipoate <=> Enzyme N6-(lipoyl)lysine. ATP + (R)-Lipoate + [Lipoyl-carrier protein]-L-lysine <=> Protein N6-(lipoyl)lysine + AMP + Diphosphate (R11143, EC 6.3.1.20). Catalysed by lipoate---protein ligase: YG5714_1110, YG5714_1155, YG5714_2338, YG5714_2341.
- (R)-Lipoate <=> Lipoylprotein. ATP + (R)-Lipoate + Glycine cleavage system H <=> Lipoylprotein + AMP + Diphosphate (R12433, EC 6.3.1.20). Catalysed by lipoate---protein ligase: YG5714_1110, YG5714_1155, YG5714_2338, YG5714_2341.
- Dihydrolipoate <=> Dihydrolipoyl-AMP. ATP + Dihydrolipoate <=> Dihydrolipoyl-AMP + Diphosphate (R12434). Catalysed by lipoate---protein ligase: YG5714_1110, YG5714_1155, YG5714_2338, YG5714_2341.

## Other genes on the map
- YG5714_0872: plasma-membrane proton-efflux P-type ATPase [K01535; EC 7.1.2.1]
- YG5714_1570: ATP synthase, A subunit [K02117; EC 7.1.2.2, 7.2.2.1]
- YG5714_1569: ATP synthase, B subunit [K02118]
- YG5714_1568: V-type ATPase, D subunit [K02120]
- YG5714_1571: H+transporting two-sector ATPase E subunit [K02121]
- YG5714_1572: Vacuolar H+transporting two-sector ATPase F subunit [K02122]
- YG5714_1573: V-type ATPase 116 kDa subunit [K02123]
- YG5714_1566: H+transporting two-sector ATPase C subunit [K02124]
- YG5714_1201: FAD-dependent pyridine nucleotide-disulphide oxidoreductase [K03885; EC 1.6.5.9]
- YG5714_2351: FAD-dependent pyridine nucleotide-disulphide oxidoreductase [K03885; EC 1.6.5.9]
- YG5714_0909: TQO small subunit DoxA domain protein [K16936; EC 1.8.5.2]
- YG5714_0908: TQO small subunit DoxD [K16937; EC 1.8.5.2]
- YG5714_0999: TQO small subunit DoxD [K16937; EC 1.8.5.2]
- YG5714_2406: TQO small subunit DoxD [K16937; EC 1.8.5.2]
- YG5714_2832: quinol oxidase (SoxABC), cytochrome b subunit, C-terminal part (SoxC) [K24007]
- YG5714_2831: Cytochrome b/b6 domain protein [K24008]
- YG5714_2830: cytochrome c oxidase subunit I [K24009; EC 7.1.1.4]
- YG5714_2829: cytochrome c oxidase subunit II [K24010; EC 7.1.1.4]
- YG5714_2525: Cytochrome-c oxidase [K24011; EC 7.1.1.4]

## Modules complete in this genome
- Tryptophan biosynthesis, chorismate => tryptophan (M00023)
- C10-C20 isoprenoid biosynthesis, bacteria (M00364)
- C10-C20 isoprenoid biosynthesis, archaea (M00365)
- Histidine biosynthesis, PRPP => histidine (M00026)
- Lysine biosynthesis, mediated by LysW, 2-aminoadipate => lysine (M00031)
- Adenine ribonucleotide biosynthesis, IMP => ADP,ATP (M00049)
- De novo pyrimidine biosynthesis, glutamine (+ PRPP) => UMP (M00051)
- Pyrimidine ribonucleotide biosynthesis, UMP => UDP/UTP,CDP/CTP (M00052)
- Non-phosphorylative Entner-Doudoroff pathway, gluconate/galactonate => glycerate (M00309)
- Deoxyribonucleotide biosynthesis, ADP/GDP/CDP/UDP => dATP/dGTP/dCTP/dUTP (M00053)
- beta-Oxidation, acyl-CoA synthesis (M00086)
- Succinate dehydrogenase, prokaryotes (M00149)
- Citrate cycle, first carbon oxidation, oxaloacetate => 2-oxoglutarate (M00010)
- Citrate cycle, second carbon oxidation, 2-oxoglutarate => oxaloacetate (M00011)
- Glyoxylate cycle (M00012)
- Glycolysis, core module involving three-carbon compounds (M00002)
- Gluconeogenesis, oxaloacetate => fructose-6P (M00003)
- PRPP biosynthesis, ribose-5P => PRPP (M00005)
- Hydroxypropionate-hydroxybutylate cycle (M00375)
- Citrate cycle (TCA cycle, Krebs cycle) (M00009)
- Threonine biosynthesis, aspartate => homoserine => threonine (M00018)
- C5 isoprenoid biosynthesis, mevalonate pathway (M00095)
- Lycopene biosynthesis, geranylgeranyl-PP => lycopene (M00097)
- Propanoyl-CoA metabolism, propanoyl-CoA => succinyl-CoA (M00741)
- Ornithine biosynthesis, mediated by LysW, glutamate => ornithine (M00763)
- Glycine cleavage system (M00621)
- Semi-phosphorylative Entner-Doudoroff pathway, gluconate/galactonate => glycerate-3P (M00633)
- Pentose phosphate pathway, archaea, fructose-6P => ribose-5P (M00580)
- Leucine biosynthesis, 2-oxoisovalerate => 2-oxoisocaproate (M00432)
- CAM (Crassulacean acid metabolism), dark (M00168)
- Pyruvate oxidation, pyruvate => acetyl-CoA (M00307)
- Arginine biosynthesis, ornithine => arginine (M00844)
- dTDP-L-Rha biosynthesis, Glc-1P => dTDP-L-Rha (M00793)
- Molybdenum cofactor biosynthesis, GTP => molybdenum cofactor (M00880)
- UDP-GlcNAc biosynthesis, prokaryotes, Fru-6P => UDP-GlcNAc (M00909)
- Pyridoxal phosphate biosynthesis, R5P + glyceraldehyde-3P + glutamine => pyridoxal-P (M00916)
- UDP-GalNAc biosynthesis, Fru-6P => UDP-GalNAc (M01002)
- GDP-Man biosynthesis, Fru-6P => GDP-Man (M01000)
- Sulfur reduction, sulfur => sulfide (M00986)

## Related pathways
- Glycolysis / Gluconeogenesis; Citrate cycle (TCA cycle); Pentose phosphate pathway; Pentose and glucuronate interconversions; Fructose and mannose metabolism; Galactose metabolism; Ascorbate and aldarate metabolism; Fatty acid biosynthesis; Fatty acid degradation; Ubiquinone and other terpenoid-quinone biosynthesis; Oxidative phosphorylation; Arginine biosynthesis; Purine metabolism; Pyrimidine metabolism; Alanine, aspartate and glutamate metabolism; Glycine, serine and threonine metabolism; Monobactam biosynthesis; Cysteine and methionine metabolism; Valine, leucine and isoleucine degradation; Valine, leucine and isoleucine biosynthesis; Lysine biosynthesis; Lysine degradation; Arginine and proline metabolism; Histidine metabolism; Tyrosine metabolism; Phenylalanine metabolism; Chlorocyclohexane and chlorobenzene degradation; Benzoate degradation; Fluorobenzoate degradation; Tryptophan metabolism; Phenylalanine, tyrosine and tryptophan biosynthesis; Novobiocin biosynthesis; beta-Alanine metabolism; Taurine and hypotaurine metabolism; Selenocompound metabolism; Cyanoamino acid metabolism; D-Amino acid metabolism; Glutathione metabolism; Starch and sucrose metabolism; Other glycan degradation; Amino sugar and nucleotide sugar metabolism; Streptomycin biosynthesis; Polyketide sugar unit biosynthesis; Acarbose and validamycin biosynthesis; Teichoic acid biosynthesis; Glycerolipid metabolism; Inositol phosphate metabolism; Glycerophospholipid metabolism; alpha-Linolenic acid metabolism; Pyruvate metabolism; Toluene degradation; Chloroalkane and chloroalkene degradation; Naphthalene degradation; Aminobenzoate degradation; Glyoxylate and dicarboxylate metabolism; Propanoate metabolism; Styrene degradation; Butanoate metabolism; C5-Branched dibasic acid metabolism; One carbon pool by folate; Methane metabolism; Carbon fixation by Calvin cycle; Other carbon fixation pathways; Thiamine metabolism; Riboflavin metabolism; Vitamin B6 metabolism; Nicotinate and nicotinamide metabolism; Pantothenate and CoA biosynthesis; Biotin metabolism; Lipoic acid metabolism; Folate biosynthesis; Porphyrin metabolism; Terpenoid backbone biosynthesis; Carotenoid biosynthesis; Pinene, camphor and geraniol degradation; Nitrogen metabolism; Sulfur metabolism; Degradation of flavonoids
